Neisseria gonorrhoeae FA 1090 (ModelSEED/ProjectNotebooks): Valine, leucine and isoleucine biosynthesis
Organism: Neisseria gonorrhoeae FA 1090
10 reactions and 7 genes.
The model file names no subsystems; reactions are grouped by the subsystem or pathway that their identifiers have in BiGG, VMH, KEGG or MetaCyc, so a group may be only a fragment of its pathway.

- L-Valine + Pyruvate <=> L-Alanine + 3-Methyl-2-oxobutanoate in the cytosol. L-Valine:pyruvate aminotransferase (EC 2.6.1.66), encoded by peg_781.
- H2O + Acetyl-CoA + 3-Methyl-2-oxobutanoate => H+ + 2-Isopropylmalate + CoA in the cytosol. 3-Carboxy-3-hydroxy-4-methylpentanoate 3-methyl-2-oxobutanoate-lyase (EC 2.3.3.13, 4.1.3.12), encoded by peg_180.
- 2-Isopropylmalate <=> 2-Isopropylmaleate + H2O in the cytosol. 2-Isopropylmalate hydro-lyase (EC 4.2.1.33), encoded by peg_621 and peg_623.
- 3-Isopropylmalate <=> 2-Isopropylmaleate + H2O in the cytosol. 3-Isopropylmalate hydro-lyase (EC 4.2.1.33), encoded by peg_621 and peg_623.
- 2,3-Dihydroxy-3-methylvalerate + NADP <=> (R)-3-Hydroxy-3-methyl-2-oxopentanoate + NADPH + H+ in the cytosol. (R)-2,3-Dihydroxy-3-methylpentanoate:NADP+ oxidoreductase (EC 1.1.1.86), encoded by peg_1092.
- 2-Aceto-2-hydroxybutanoate <=> (R)-3-Hydroxy-3-methyl-2-oxopentanoate in the cytosol. (S)-2-Aceto-2-hydroxybutanoate:NADP+ oxidoreductase (isomerizing) (EC 1.1.1.86, 5.4.99.3), encoded by peg_1092.
- 2,3-Dihydroxy-3-methylvalerate => H2O + 3MOP in the cytosol. (R)-2,3-Dihydroxy-3-methylpentanoate hydro-lyase (EC 4.2.1.9), encoded by peg_53.
- 3-Isopropylmalate + NAD <=> H+ + 2-isopropyl-3-oxosuccinate + NADH in the cytosol. 3-Isopropylmalate:NAD+ oxidoreductase (EC 1.1.1.85), encoded by peg_618.
- H+ + 2-isopropyl-3-oxosuccinate => CO2 + 4MOP in the cytosol. 2-Oxo-4-methyl-3-carboxypentanoate decarboxylation, spontaneous (no gene).
- NADP + 2,3-Dihydroxy-isovalerate <=> NADPH + 2-Oxo-3-hydroxyisovalerate + H+ in the cytosol. (R)-2,3-Dihydroxy-3-methylbutanoate:NADP+ oxidoreductase (EC 1.1.1.86), encoded by peg_1092.